# Cardiolipin Biosynthesis CL(22:5(7Z,10Z,13Z,16Z,19Z)/20:4(5Z,8Z,11Z,14Z)/18:2(9Z,12Z)/22:5(4Z,7Z,10Z,13Z,16Z)) (SMP0336992)

Organism: Mus musculus
Category: Metabolite Pathway / Metabolic

## Summary
Cardiolipin (CL) is an important component of the inner mitochondrial membrane where it constitutes about 20% of the total lipid composition. It is essential for the optimal function of numerous enzymes that are involved in mitochondrial energy metabolism (Wikipedia). Cardiolipin biosynthesis occurs mainly in the mitochondria, but there also exists an alternative synthesis route for CDP-diacylglycerol that takes place in the endoplasmic reticulum. This second route may supplement this pathway. All membrane-localized enzymes are coloured dark green in the image. First, dihydroxyacetone phosphate (or glycerone phosphate) from glycolysis is used by the cytosolic enzyme glycerol-3-phosphate dehydrogenase [NAD(+)] to synthesize sn-glycerol 3-phosphate. Second, the mitochondrial outer membrane enzyme glycerol-3-phosphate acyltransferase esterifies an acyl-group to the sn-1 position of sn-glycerol 3-phosphate to form 1-acyl-sn-glycerol 3-phosphate (lysophosphatidic acid or LPA). Third, the enzyme 1-acyl-sn-glycerol-3-phosphate acyltransferase converts LPA into phosphatidic acid (PA or 1,2-diacyl-sn-glycerol 3-phosphate) by esterifying an acyl-group to the sn-2 position of the glycerol backbone. PA is then transferred to the inner mitochondrial membrane to continue cardiolipin synthesis. Fourth, magnesium-dependent phosphatidate cytidylyltransferase catalyzes the conversion of PA into CDP-diacylglycerol. Fifth, CDP-diacylglycerol--glycerol-3-phosphate 3-phosphatidyltransferase synthesizes phosphatidylglycerophosphate (PGP). Sixth, phosphatidylglycerophosphatase and protein-tyrosine phosphatase dephosphorylates PGP to form phosphatidylglycerol (PG). Last, cardiolipin synthase catalyzes the synthesis of cardiolipin by transferring a phosphatidyl group from a second CDP-diacylglycerol to PG. It requires a divalent metal cation cofactor.

## References
PMID 3027100, PMID 3755721, PMID 3015943, PMID 1721057, PMID 16682971, PMID 16141072